SciMM904wyr1 (JBEI/jqmm): genome-scale metabolic model of Saccharomyces cerevisiae S288C
File SciMM904wyr1GlcTS.xml in the GitHub repository JBEI/jqmm.
LCMS: Ile M-0 0.147(0.030) 0.286(0.030) 0.249(0.030) 0.173(0.030) 0.092(0.030) 0.045(0.030) 0.009(0.030) - - - - - -
LCMS: Gln M-0 0.146(0.030) 0.303(0.030) 0.317(0.030) 0.187(0.030) 0.034(0.030) 0.014(0.030) - - - - - - -
LCMS: Val M-0 0.155(0.030) 0.319(0.030) 0.244(0.030) 0.166(0.030) 0.078(0.030) 0.037(0.030) - - - - - - -
LCMS: Thr M-0 0.326(0.030) 0.342(0.030) 0.167(0.030) 0.151(0.030) 0.000(0.030) - - - - - - - -
LCMS: Phe M-0 0.110(0.030) 0.234(0.030) 0.205(0.030) 0.154(0.030) 0.118(0.030) 0.092(0.030) 0.048(0.030) 0.025(0.030) 0.011(0.030) 0.003(0.030) - - -
LCMS: Ala M-0 0.390(0.030) 0.388(0.030) 0.022(0.030) 0.199(0.030) - - - - - - - - -
LCMS: Gly M-0 0.743(0.030) 0.059(0.030) 0.198(0.030) - - - - - - - - - -
LCMS: Asp M-0 0.319(0.030) 0.356(0.030) 0.200(0.030) 0.103(0.030) 0.021(0.030) - - - - - - - -

The model has 1586 reactions, 1235 metabolites and 904 genes. Metabolites by compartment: cytosol 640, mitochondrion 241, extracellular space 165, peroxisome 80, nucleus 40, endoplasmic reticulum 28, vacuole 24, Golgi apparatus 17.

Subsystems (reactions, genes):
- Exchange and demand reactions: 164, 0
- Transport, Extracellular: 157, 100
- Transport, Mitochondrial: 121, 21
- Nucleotide Salvage Pathway: 83, 30
- Fatty Acid Biosynthesis: 67, 22
- Sphingolipid Metabolism: 63, 21
- Purine and Pyrimidine Biosynthesis: 52, 49
- Sterol Metabolism: 49, 32
- Tyrosine, Tryptophan, and Phenylalanine Metabolism: 44, 35
- Transport, Peroxisomal: 44, 4
- Phospholipid Biosynthesis: 44, 39
- Fatty Acid Degradation: 42, 7
- tRNA charging: 35, 37
- Arginine and Proline Metabolism: 33, 25
- Transport, Nuclear: 28, 0
- Folate Metabolism: 28, 21
- Alternate Carbon Metabolism: 27, 42
- Complex Alcohol Metabolism: 27, 18
- Transport, Vacuolar: 26, 10
- NAD Biosynthesis: 24, 13
- Glycolysis/Gluconeogenesis: 22, 29
- Pantothenate and CoA Biosynthesis: 21, 14
- Methionine Metabolism: 20, 16
- Threonine and Lysine Metabolism: 19, 12
- Valine, Leucine, and Isoleucine Metabolism: 19, 10
- Glycine and Serine Metabolism: 19, 17
- Oxidative Phosphorylation: 19, 75
- Pyruvate Metabolism: 18, 21
- Quinone Biosynthesis: 17, 9
- Glutamate metabolism: 17, 18
- Transport, Endoplasmic Reticular: 16, 0
- Pentose Phosphate Pathway: 15, 16
- Riboflavin Metabolism: 14, 11
- Thiamine Metabolism: 14, 6
- Histidine Metabolism: 14, 16
- Other Amino Acid Metabolism: 13, 19
- Citric Acid Cycle: 13, 22
- Porphyrin and Chlorophyll Metabolism: 13, 14
- Galactose metabolism: 13, 12
- Glycerolipid Metabolism: 12, 18
- Other: 10, 11
- Cysteine Metabolism: 10, 10
- Anaplerotic reactions: 10, 11
- Alanine and Aspartate Metabolism: 9, 11
- Pyridoxine Metabolism: 9, 2
- Phospholipid Metabolism: 8, 7
- Glycoprotein Metabolism: 7, 16
- Transport, Golgi Apparatus: 6, 2
- Fructose and Mannose Metabolism: 6, 6
- Glutamine Metabolism: 4, 6
- Nitrogen Metabolism: 3, 4
- Arabinose Metabolism: 3, 3
- Fatty Acid Metabolism: 3, 3
- Xylose Metabolism: 3, 3
- Starch and Sucrose Metabolism: 2, 4
- Asparagine metabolism: 2, 5
- Methane Metabolism: 2, 4
- Anaplerotic Reactions: 1, 2
- Taurine Metabolism: 1, 1
- Reactions with no subsystem: 1, 0

Biomass reaction biomass_SC5_notrace: 1.1348 1,3-beta-D-Glucan + 0.4588 L-Alanine + 0.046 AMP + 0.1607 L-Arginine + 0.1017 L-Asparagine + 0.2975 L-Aspartate + 59.276 ATP + 0.0447 CMP + 0.0066 L-Cysteine + 0.0036 dAMP + 0.0024 dCMP + 0.0024 dGMP + 0.0036 dTMP + 0.0007 Ergosterol + 0.1054 L-Glutamine + 0.3018 L-Glutamate + 0.2904 Glycine + 0.5185 glycogen + 0.046 GMP + 59.276 H2O + 0.0663 L-Histidine + 0.1927 L-Isoleucine + 0.2964 L-Leucine + 0.2862 L-Lysine + 0.8079 Mannan + 0.0507 L-Methionine + 6e-06 Phosphatidate, yeast-specific + 6e-05 Phosphatidylcholine, yeast-specific + 4.5e-05 phosphatidylethanolamine, yeast-specific + 0.1339 L-Phenylalanine + 0.1647 L-Proline + 1.7e-05 phosphatidylserine, yeast-specific + 5.3e-05 phosphatidyl-1D-myo-inositol, yeast-specific + 0.00099 Riboflavin + 0.1854 L-Serine + 0.02 Sulfate + 0.1914 L-Threonine + 0.0234 Trehalose + 6.6e-05 triglyceride, yeast-specific + 0.0284 L-Tryptophan + 0.102 L-Tyrosine + 0.0599 UMP + 0.2646 L-Valine + 0.0015 zymosterol => 59.276 ADP + 58.7 H+ + 59.305 Phosphate